AGORA2 Lactobacillus iners LEAF 2062A h1: O-glycan degradation
Organism: Lactobacillus iners LEAF 2062A h1
19 reactions and 1 gene.
Reactions are grouped by the subsystem they have in other AGORA2 strains.

1. Beta-galactosidase, mucin-type O-glycans, extracellular, EC 3.2.1.23
   F1alpha + H2O → Core 6 + D-Galactose  (extracellular)

2. N-acetylglucosaminidase, mucin-type O-glycans, extracellular, EC 3.2.1.49
   Core 6 + H2O → Tn antigen + N-acetyl-D-glucosamine  (extracellular)

3. N-acetylgalactosaminidase, mucin-type O-glycans, extracellular, EC 3.2.1.49
   Tn antigen + H2O → protein-linked serine or threonine residue (O-glycosylation site) + N-acetyl-D-galactosamine  (extracellular)

4. Beta-galactosidase, mucin-type O-glycans, extracellular, EC 3.2.1.23
   Core 8 + H2O → Tn antigen + D-Galactose  (extracellular)

5. N-acetylgalactosaminidase, mucin-type O-glycans, extracellular, EC 3.2.1.49
   Core 5 + H2O → Tn antigen + N-acetyl-D-galactosamine  (extracellular)

6. N-acetylgalactosaminidase, mucin-type O-glycans, extracellular, EC 3.2.1.49
   Core 7 + H2O → Tn antigen + N-acetyl-D-galactosamine  (extracellular)

7. GD1b synthase
   CMP-N-acetyl-beta-neuraminate(2-) + ganglioside GM1 ⇌ CMP + GD1b + H+  (cytoplasm)
   Genes: HMPREF9218_RS02635

8. GD2 synthase
   N-Acetyl-D-galactosaminyl-1,4-beta-N-acetylneuraminyl-2,3-alpha-D- galactosyl-1,4-beta-D-glucosylceramide + CMP-N-acetyl-beta-neuraminate(2-) ⇌ CMP + GD2 + H+  (cytoplasm)
   Genes: HMPREF9218_RS02635

9. N-acetylglucosaminidase, mucin-type O-glycans, extracellular, EC 3.2.1.49
   GlcNAc-alpha-1,4-Core 2 + H2O → N-acetyl-D-glucosamine + Core 2  (extracellular)

10. N-acetylglucosaminidase, mucin-type O-glycans, extracellular, EC 3.2.1.49
   Core 2 + H2O → T antigen (core 1) + N-acetyl-D-glucosamine  (extracellular)

11. Beta-galactosidase, mucin-type O-glycans, extracellular, EC 3.2.1.23
   T antigen (core 1) + H2O → Tn antigen + D-Galactose  (extracellular)

12. N-acetylglucosaminidase, mucin-type O-glycans, extracellular, EC 3.2.1.49
   GlcNAc-alpha-1,4-Core 1 + H2O → T antigen (core 1) + N-acetyl-D-glucosamine  (extracellular)

13. N-acetylglucosaminidase, mucin-type O-glycans, extracellular, EC 3.2.1.49
   Core 4 + H2O → N-acetyl-D-glucosamine + Core 3  (extracellular)

14. N-acetylglucosaminidase, mucin-type O-glycans, extracellular, EC 3.2.1.49
   Core 3 + H2O → Tn antigen + N-acetyl-D-glucosamine  (extracellular)

15. GQ1 synthase
   CMP-N-acetyl-beta-neuraminate(2-) + GT1a ⇌ CMP + GQ1 + H+  (cytoplasm)
   Genes: HMPREF9218_RS02635

16. GT1b synthase
   CMP-N-acetyl-beta-neuraminate(2-) + N-acetylneuraminosyl-D-galactosyl-N-acetyl-D-galactosaminyl-(N-acetylneuraminosyl)-D-galactosyl-D-glucosylceramide dianion ⇌ CMP + GT1b + H+  (cytoplasm)
   Genes: HMPREF9218_RS02635

17. Sialidase, mucin-type O-glycans, extracellular, EC 3.2.1.18
   H2O + sialyl-Tn antigen → Tn antigen + N-acetylneuraminate  (extracellular)

18. Sialidase, mucin-type O-glycans, extracellular, EC 3.2.1.18
   disialyl-T antigen + H2O → N-acetylneuraminate + sialyl-T antigen  (extracellular)

19. Sialidase, mucin-type O-glycans, extracellular, EC 3.2.1.18
   H2O + sialyl-T antigen → T antigen (core 1) + N-acetylneuraminate  (extracellular)